Glycerolipid and Glycerophospholipid Metabolism in Bacteria in Staphylococcus aureus subsp. aureus Mu3
Subsystem of Staphylococcus aureus subsp. aureus Mu3 SEED model (ModelSEED/ProjectNotebooks), a genome-scale metabolic model of Staphylococcus aureus subsp. aureus Mu3. It holds 3 reactions and 7 genes.

- NAD + Glycerol ⇌ NADH + H+ + D-Glyceraldehyde in the cytosol. Glycerol:NAD+ oxidoreductase (EC 1.1.1.1), encoded by (peg.2174) or (peg.131) or (peg.568).
- H2O + NAD + D-Glyceraldehyde ⇌ NADH + 2 H+ + Glycerate in the cytosol. D-Glyceraldehyde:NAD+ oxidoreductase (EC 1.2.1.3), encoded by (peg.1955) or (peg.1777).
- ATP + Glycerate ⇌ ADP + 3-Phosphoglycerate in the cytosol. ATP:(R)-glycerate 3-phosphotransferase (EC 2.7.1.31), encoded by (peg.2231) or (peg.694).

Genes: peg.2231, peg.694, peg.1955, peg.1777, peg.2174, peg.131, peg.568